One subsystem of target_model_Cluster01_t1pks_nrps (kaist-sbml/gem), a genome-scale metabolic model of an organism or community that the file does not name: 29 reactions and 10 genes.

- S-(1,2-Dichlorovinyl)glutathione + H+ + Chloride <=> Reduced glutathione + trichloroethene in the cytoplasm. trichloroethene:glutathione S-(1,2-dichlorovinyl)transferase, encoded by XNR_RS07385 or XNR_RS26330 or XNR_RS23985 or XNR_RS27410 or XNR_RS21335 or XNR_RS24540 or XNR_RS27710.
- Reduced glutathione + naphthalene 1,2-oxide <=> (1R)-Glutathionyl-(2R)-hydroxy-1,2-dihydronaphthalene in the cytoplasm. (1R)-glutathionyl-(2R)-hydroxy-1,2-dihydronaphthalene glutathione-lyase (epoxide-forming), encoded by XNR_RS07385 or XNR_RS26330 or XNR_RS23985 or XNR_RS27410 or XNR_RS21335 or XNR_RS24540 or XNR_RS27710.
- Reduced glutathione + naphthalene 1,2-oxide <=> (1S)-Hydroxy-(2S)-glutathionyl-1,2-dihydronaphthalene in the cytoplasm. (1S)-hydroxy-(2S)-glutathionyl-1,2-dihydronaphthalene glutathione-lyase (epoxide-forming), encoded by XNR_RS07385 or XNR_RS26330 or XNR_RS23985 or XNR_RS27410 or XNR_RS21335 or XNR_RS24540 or XNR_RS27710.
- 8,9-dihydro-8-(S-glutathionyl)-9-hydroxyaflatoxin B1 <=> aflatoxin B1 exo-8,9-epoxide + Reduced glutathione in the cytoplasm. glutathione-S-transferase, encoded by XNR_RS07385 or XNR_RS26330 or XNR_RS23985 or XNR_RS27410 or XNR_RS21335 or XNR_RS24540 or XNR_RS27710.
- aflatoxin B1 exo-8,9-epoxide + H2O <=> aflatoxin B1 8,9-dihydrodiol in the cytoplasm. epoxide hydrolase, encoded by XNR_RS05460.
- Reduced glutathione + 1-Nitronaphthalene-7,8-oxide <=> 1-Nitro-7-hydroxy-8-glutathionyl-7,8-dihydronaphthalene in the cytoplasm. 1-nitro-7-hydroxy-8-glutathionyl-7,8-dihydronaphthalene glutathione-lyase (epoxide-forming), encoded by XNR_RS07385 or XNR_RS26330 or XNR_RS23985 or XNR_RS27410 or XNR_RS21335 or XNR_RS24540 or XNR_RS27710.
- Reduced glutathione + 1-Nitronaphthalene-5,6-oxide <=> 1-Nitro-5-glutathionyl-6-hydroxy-5,6-dihydronaphthalene in the cytoplasm. 1-nitro-5-glutathionyl-6-hydroxy-5,6-dihydronaphthalene glutathione-lyase (epoxide-forming), encoded by XNR_RS07385 or XNR_RS26330 or XNR_RS23985 or XNR_RS27410 or XNR_RS21335 or XNR_RS24540 or XNR_RS27710.
- Reduced glutathione + 1-Nitronaphthalene-5,6-oxide <=> 1-Nitro-5-hydroxy-6-glutathionyl-5,6-dihydronaphthalene in the cytoplasm. 1-nitro-5-hydroxy-6-glutathionyl-5,6-dihydronaphthalene glutathione-lyase (epoxide-forming), encoded by XNR_RS07385 or XNR_RS26330 or XNR_RS23985 or XNR_RS27410 or XNR_RS21335 or XNR_RS24540 or XNR_RS27710.
- Reduced glutathione + 1-Nitronaphthalene-7,8-oxide <=> 1-Nitro-7-glutathionyl-8-hydroxy-7,8-dihydronaphthalene in the cytoplasm. 1-nitro-7-glutathionyl-8-hydroxy-7,8-dihydronaphthalene glutathione-lyase (epoxide-forming), encoded by XNR_RS07385 or XNR_RS26330 or XNR_RS23985 or XNR_RS27410 or XNR_RS21335 or XNR_RS24540 or XNR_RS27710.
- S-(Formylmethyl)glutathione + bromide + H+ <=> 2-Bromoacetaldehyde + Reduced glutathione in the cytoplasm. 2-bromoacetaldehyde:glutathione S-(formylmethyl)transferase, encoded by XNR_RS07385 or XNR_RS26330 or XNR_RS23985 or XNR_RS27410 or XNR_RS21335 or XNR_RS24540 or XNR_RS27710.
- H2O + 7,8-dihydro-7-hydroxy-8S-glutathionylbenzo[a]pyrene <=> Benzo[a]pyrene-7,8-diol + Reduced glutathione in the cytoplasm. 7,8-dihydro-7-hydroxy-8-S-glutathionyl-benzo[a]pyrene hydrolase, encoded by XNR_RS07385 or XNR_RS26330 or XNR_RS23985 or XNR_RS27410 or XNR_RS21335 or XNR_RS24540 or XNR_RS27710.
- Benzo[a]pyrene-7,8-oxide + H2O <=> Benzo[a]pyrene-7,8-diol in the cytoplasm. benzo[a]pyrene-7,8-oxide hydrolase, encoded by XNR_RS05460.
- (1R,2S)-naphthalene 1,2-oxide + Reduced glutathione <=> (1R)-Hydroxy-(2R)-glutathionyl-1,2-dihydronaphthalene in the cytoplasm. (1R)-hydroxy-(2R)-glutathionyl-1,2-dihydronaphthalene glutathione-lyase (epoxide-forming), encoded by XNR_RS07385 or XNR_RS26330 or XNR_RS23985 or XNR_RS27410 or XNR_RS21335 or XNR_RS24540 or XNR_RS27710.
- Bromobenzene-2,3-oxide + Reduced glutathione <=> 2,3-Dihydro-2-S-glutathionyl-3-hydroxy bromobenzene in the cytoplasm. 2,3-dihydro-2-S-glutathionyl-3-hydroxy bromobenzene glutathione-lyase (epoxide-forming), encoded by XNR_RS07385 or XNR_RS26330 or XNR_RS23985 or XNR_RS27410 or XNR_RS21335 or XNR_RS24540 or XNR_RS27710.
- 2-(S-Glutathionyl)acetyl chloride + H+ + Chloride <=> 1,1-Dichloroethylene epoxide + Reduced glutathione in the cytoplasm. 1,1-dichloroethylene-epoxide:glutathione S-(chloroepoxyethyl)transferase [2-(S-glutathionyl)acetyl-chloride-forming], encoded by XNR_RS07385 or XNR_RS26330 or XNR_RS23985 or XNR_RS27410 or XNR_RS21335 or XNR_RS24540 or XNR_RS27710.
- Chloride + H+ + S-(2-Chloroacetyl)glutathione <=> Chloroacetyl chloride + Reduced glutathione in the cytoplasm. chloroacetyl-chloride:glutathione S-chloroacetyltransferase, encoded by XNR_RS07385 or XNR_RS26330 or XNR_RS23985 or XNR_RS27410 or XNR_RS21335 or XNR_RS24540 or XNR_RS27710.
- 2,2-Dichloroacetaldehyde + Reduced glutathione <=> S-(2,2-Dichloro-1-hydroxy)ethyl glutathione in the cytoplasm. S-(2,2-dichloro-1-hydroxy)ethyl-glutathione 2,2-dichloroacetaldehyde-lyase (glutathione-forming), encoded by XNR_RS07385 or XNR_RS26330 or XNR_RS23985 or XNR_RS27410 or XNR_RS21335 or XNR_RS24540 or XNR_RS27710.
- 2-(S-Glutathionyl)acetyl glutathione + Chloride + H+ <=> Reduced glutathione + 2-(S-Glutathionyl)acetyl chloride in the cytoplasm. 2-(S-glutathionyl)acetyl-chloride:glutathione 2-(S-glutathionyl)acetyltransferase, encoded by XNR_RS07385 or XNR_RS26330 or XNR_RS23985 or XNR_RS27410 or XNR_RS21335 or XNR_RS24540 or XNR_RS27710.
- Glutathione episulfonium ion + 2 bromide + H+ <=> 1,2-dibromoethane + Reduced glutathione in the cytoplasm. 1,2-dibromoethane:glutathione ethylenetransferase (episulfonium-forming), encoded by XNR_RS07385 or XNR_RS26330 or XNR_RS23985 or XNR_RS27410 or XNR_RS21335 or XNR_RS24540 or XNR_RS27710.
- Reduced glutathione + Bromobenzene-3,4-oxide <=> 3,4-Dihydro-3-hydroxy-4-S-glutathionyl bromobenzene in the cytoplasm. 3,4-dihydro-3-hydroxy-4-S-glutathionyl bromobenzene glutathione-lyase (epoxide-forming), encoded by XNR_RS07385 or XNR_RS26330 or XNR_RS23985 or XNR_RS27410 or XNR_RS21335 or XNR_RS24540 or XNR_RS27710.
- Reduced glutathione + Benzo[a]pyrene-4,5-oxide <=> 4,5-Dihydro-4-hydroxy-5-S-glutathionyl-benzo[a]pyrene in the cytoplasm. 4,5-dihydro-4-hydroxy-5-S-glutathionyl-benzo[a]pyrene glutathione-lyase (epoxide-forming), encoded by XNR_RS07385 or XNR_RS26330 or XNR_RS23985 or XNR_RS27410 or XNR_RS21335 or XNR_RS24540 or XNR_RS27710.
- Bromobenzene-3,4-oxide + H2O <=> Bromobenzene-3,4-dihydrodiol in the cytoplasm. bromobenzene-3,4-oxide hydrolase, encoded by XNR_RS05460.
- H2O + 7,12-Dimethylbenz[a]anthracene 5,6-oxide <=> trans-5,6-Dihydro-5,6-dihydroxy-7,12-dimethylbenz[a]anthracene in the cytoplasm. microsomal epoxide hydrolase, encoded by XNR_RS05460.
- Nicotinamide adenine dinucleotide + 2,2,2-trichloroethanol + H2O <=> Nicotinamide adenine dinucleotide - reduced + H+ + chloral hydrate in the cytoplasm. trichloroethanol:NAD+ oxidoreductase, encoded by XNR_RS12315 or XNR_RS28890.
- 1-Nitronaphthalene-5,6-oxide + H2O <=> 1-Nitro-5,6-dihydroxy-dihydronaphthalene in the cytoplasm. 1-nitronaphthalene-5,6-oxide hydrolase, encoded by XNR_RS05460.
- Bromobenzene-2,3-oxide + H2O <=> Bromobenzene-2,3-dihydrodiol in the cytoplasm. bromobenzene-2,3-oxide hydrolase, encoded by XNR_RS05460.
- 1a,11b-Dihydro-4,9-dimethylbenz[a]anthra[3,4-b]oxirene + H2O <=> trans-3,4-Dihydro-3,4-dihydroxy-7,12-dimethylbenz[a]anthracene in the cytoplasm. microsomal epoxide hydrolase, encoded by XNR_RS05460.
- (1R,2S)-naphthalene 1,2-oxide + H2O <=> 1,2-dihydronaphthalene-1,2-diol in the cytoplasm. (1R,2S)-naphthalene 1,2-oxide hydrolase, encoded by XNR_RS05460.
- H2O + naphthalene 1,2-oxide <=> 1,2-dihydronaphthalene-1,2-diol in the cytoplasm. (1S,2R)-naphthalene 1,2-oxide hydrolase, encoded by XNR_RS05460.

Genes: XNR_RS07385, XNR_RS26330, XNR_RS23985, XNR_RS27410, XNR_RS21335, XNR_RS24540, XNR_RS27710, XNR_RS05460, XNR_RS12315, XNR_RS28890

Subsystem: Metabolism of xenobiotics by cytochrome P450